Cardiolipin Biosynthesis CL(18:1(11Z)/16:1(9Z)/22:5(7Z,10Z,13Z,16Z,19Z)/22:5(4Z,7Z,10Z,13Z,16Z)) (SMP0078690, PW079706)

Organism: Bos taurus
Category: Metabolic
Propagated by homology from PW029369

Steps
1. NADH + Dihydroxyacetone phosphate + Hydrogen Ion => NAD + Glycerol 3-phosphate; catalyst: Glycerol-3-phosphate dehydrogenase [NAD(+)], cytoplasmic (GPD1)
2. Glycerol 3-phosphate + cis-Vaccenoyl-CoA => Coenzyme A + LPA(18:1(11Z)/0:0); catalyst: Dihydroxyacetone phosphate acyltransferase (GNPAT)
3. Palmitoleyl-CoA + LPA(18:1(11Z)/0:0) => Coenzyme A + PA(18:1(11Z)/16:1(9Z)); catalyst: 1-acyl-sn-glycerol-3-phosphate acyltransferase delta (AGPAT4)
4. Transport: PA(18:1(11Z)/16:1(9Z)) [Mitochondrial Outer Membrane] => PA(18:1(11Z)/16:1(9Z)) [Mitochondrial Inner Membrane]
5. Cytidine triphosphate + PA(18:1(11Z)/16:1(9Z)) => CDP-DG(18:1(11Z)/16:1(9Z)) + Pyrophosphate; catalyst: Phosphatidate cytidylyltransferase 2 (CDS2); EC 2.7.7.41
6. CDP-DG(18:1(11Z)/16:1(9Z)) + Glycerol 3-phosphate => Cytidine monophosphate + PGP(18:1(11Z)/16:1(9Z)); catalyst: CDP-diacylglycerol--glycerol-3-phosphate 3-phosphatidyltransferase, mitochondrial (PGS1); EC 2.7.8.5
7. Water + PGP(18:1(11Z)/16:1(9Z)) => PG(18:1(11Z)/16:1(9Z)) + Phosphate; catalyst: Protein tyrosine phosphatase, mitochondrial 1 (PTPMT1)
8. PG(18:1(11Z)/16:1(9Z)) + CDP-DG(22:5(7Z,10Z,13Z,16Z,19Z)/22:5(4Z,7Z,10Z,13Z,16Z)) => Cytidine monophosphate + CL(18:1(11Z)/16:1(9Z)/22:5(7Z,10Z,13Z,16Z,19Z)/22:5(4Z,7Z,10Z,13Z,16Z)); catalyst: CRLS1 protein (CRLS1)

Linked pathways
Glycolysis via Dihydroxyacetone phosphate

Proteins
Glycerol-3-phosphate dehydrogenase [NAD(+)], cytoplasmic (GPD1, Q5EA88); Phosphatidate cytidylyltransferase 2 (CDS2, A0JNC1); Dihydroxyacetone phosphate acyltransferase (GNPAT, A4IF87); CDP-diacylglycerol--glycerol-3-phosphate 3-phosphatidyltransferase, mitochondrial (PGS1, Q2KJ28); CRLS1 protein (CRLS1, A5PJS7); Protein tyrosine phosphatase, mitochondrial 1 (PTPMT1, Q2NKZ7); 1-acyl-sn-glycerol-3-phosphate acyltransferase delta (AGPAT4, Q5E9R2)

Metabolites
CDP-DG(18:1(11Z)/16:1(9Z)); CDP-DG(22:5(7Z,10Z,13Z,16Z,19Z)/22:5(4Z,7Z,10Z,13Z,16Z)); CL(18:1(11Z)/16:1(9Z)/22:5(7Z,10Z,13Z,16Z,19Z)/22:5(4Z,7Z,10Z,13Z,16Z)); Coenzyme A; Cytidine monophosphate; Cytidine triphosphate; Dihydroxyacetone phosphate; Glycerol 3-phosphate; Hydrogen Ion; LPA(18:1(11Z)/0:0); NAD; NADH; PA(18:1(11Z)/16:1(9Z)); PG(18:1(11Z)/16:1(9Z)); PGP(18:1(11Z)/16:1(9Z)); Palmitoleyl-CoA; Phosphate; Pyrophosphate; Water; cis-Vaccenoyl-CoA

Description
Cardiolipin (CL) is an important component of the inner mitochondrial membrane where it constitutes about 20% of the total lipid composition. It is essential for the optimal function of numerous enzymes that are involved in mitochondrial energy metabolism. (Wikipedia) Cardiolipin biosynthesis occurs mainly in the mitochondria, but there also exists an alternative synthesis route for CDP-diacylglycerol that takes place in the endoplasmic reticulum. This second route may supplement this pathway. All membrane-localized enzymes are coloured dark green in the image. First, dihydroxyacetone phosphate (or glycerone phosphate) from glycolysis is used by the cytosolic enzyme glycerol-3-phosphate dehydrogenase [NAD(+)] to synthesize sn-glycerol 3-phosphate. Second, the mitochondrial outer membrane enzyme glycerol-3-phosphate acyltransferase esterifies an acyl-group to the sn-1 position of sn-glycerol 3-phosphate to form 1-acyl-sn-glycerol 3-phosphate (lysophosphatidic acid or LPA). Third, the enzyme 1-acyl-sn-glycerol-3-phosphate acyltransferase converts LPA into phosphatidic acid (PA or 1,2-diacyl-sn-glycerol 3-phosphate) by esterifying an acyl-group to the sn-2 position of the glycerol backbone. PA is then transferred to the inner mitochondrial membrane to continue cardiolipin synthesis. Fourth, magnesium-dependent phosphatidate cytidylyltransferase catalyzes the conversion of PA into CDP-diacylglycerol. Fifth, CDP-diacylglycerol--glycerol-3-phosphate 3-phosphatidyltransferase synthesizes phosphatidylglycerophosphate (PGP). Sixth, phosphatidylglycerophosphatase and protein-tyrosine phosphatase dephosphorylates PGP to form phosphatidylglycerol (PG). Last, cardiolipin synthase catalyzes the synthesis of cardiolipin by transferring a phosphatidyl group from a second CDP-diacylglycerol to PG. It requires a divalent metal cation cofactor.

References
PMID 22409430